Riboflavin metabolism in Mycolicibacterium fortuitum
Subsystem of KBase model GCF_001307545.1, a genome-scale metabolic model of Mycolicibacterium fortuitum. It holds 9 reactions and 6 genes.
The model file names no subsystems; reactions are grouped by the subsystem or pathway that their identifiers have in BiGG, VMH, KEGG or MetaCyc, so a group may be only a fragment of its pathway.

1. D-ribulose 5-phosphate formate-lyase (L-3,4-dihydroxybutan-2-one 4-phosphate-forming) (rxn05040_c0), EC 4.1.99.12
   D-Ribulose5-phosphate → Formate + H+ + 3-4-dihydroxy-2-butanone4-phosphate  (cytosol)
   Genes: XA26_RS14120

2. 5-amino-6-(D-ribitylamino)uracil butanedionetransferase (rxn03080_c0), EC 2.5.1.78
   4--1-D-Ribitylamino-5-aminouracil + 3-4-dihydroxy-2-butanone4-phosphate ⇌ 2 H2O + Phosphate + H+ + 6-7-Dimethyl-8--1-D-ribityllumazine  (cytosol)
   Genes: XA26_RS29150 and XA26_RS14125

3. 6,7-Dimethyl-8-(1-D-ribityl)lumazine:6,7-dimethyl-8-(1-D-ribityl)lumazine 2,3-butanediyltransferase (rxn00048_c0), EC 2.5.1.9
   H+ + 2 6-7-Dimethyl-8--1-D-ribityllumazine → Riboflavin + 4--1-D-Ribitylamino-5-aminouracil  (cytosol)
   Genes: XA26_RS14115

4. ATP:riboflavin 5'-phosphotransferase (rxn00392_c0), EC 2.7.1.26
   ATP + Riboflavin ⇌ ADP + FMN + H+  (cytosol)
   Genes: XA26_RS12500

5. ATP:FMN adenylyltransferase (rxn00122_c0), EC 2.7.7.2
   ATP + FMN → PPi + FAD  (cytosol)
   Genes: XA26_RS12500

6. GTP 7,8-8,9-dihydrolase (diphosphate-forming) (rxn00300_c0), EC 3.5.4.25
   3 H2O + GTP → PPi + Formate + 3 H+ + 2,5-Diamino-6-(5'-phosphoribosylamino)-4-pyrimidineone  (cytosol)
   Genes: XA26_RS14120

7. 2,5-Diamino-6-hydroxy-4-(5-phosphoribosylamino)-pyrimidine 2-aminohydrolase (rxn02475_c0), EC 3.5.4.26
   H2O + H+ + 2,5-Diamino-6-(5'-phosphoribosylamino)-4-pyrimidineone → NH3 + 5-Amino-6--5-phosphoribosylaminouracil  (cytosol)
   Genes: XA26_RS14100

8. 5-amino-6-(5-phosphoribitylamino)uracil:NADP+ 1'-oxidoreductase (rxn02474_c0), EC 1.1.1.193
   NADP + 5-Amino-6--5-phosphoribitylaminouracil ⇌ NADPH + H+ + 5-Amino-6--5-phosphoribosylaminouracil  (cytosol)
   Genes: XA26_RS14100

9. pyrimidine phosphatase (rxn05039_c0), EC 3.1.3.-, 3.1.3.104
   H2O + 5-Amino-6--5-phosphoribitylaminouracil → Phosphate + 4--1-D-Ribitylamino-5-aminouracil  (cytosol)